A KEGG organism pathway
Organism: Chlamydia trachomatis F/SWFPminus (Prokaryotes > Bacteria > Chlamydiota > Chlamydia)
Derived from the reference map by orthology, which does not show that the pathway is active here.

## Interactions and regulation (reference wiring, genes placed by orthology)
- Key: -> activation, -| inhibition, => induced expression, =| repressed expression, --- binding, -+- dissociation, ..> indirect effect, -/- lost interaction, ... state change.
- ptsI -> ptsH (phosphorylation)
- Nitrogen is linked to ptsN_2/SWFP_3091 [ptsN] (relation type not given)

## Genes
- ptsI (SWFP_3611): phosphoenolpyruvate-protein phosphotransferase [K08483; EC 2.7.3.9]
- ptsH (SWFP_3621): phosphocarrier protein HPr [K02784]
- SWFP_3091: PTS-family membrane transport protein IIA component [K02806; EC 2.7.1.-]
- ptsN_2 (SWFP_3101): PTS-family membrane transport protein IIA component [K02806; EC 2.7.1.-]

This pathway is Phosphotransferase system (PTS) - Chlamydia trachomatis F/SWFPminus.
KEGG pathway ctfw02060
Class: Environmental Information Processing > Membrane transport
